# Degradation of aromatic compounds - Massilia sp. WG5
KEGG pathway masw01220
Organism: Massilia sp. WG5 (Prokaryotes > Bacteria > Betaproteobacteria > Massilia)
Derived from the reference map by orthology, which does not show that the pathway is active here.
Class: Pathway map

[Catechol meta-cleavage, catechol => acetyl-CoA / 4-methylcatechol => propanoyl-CoA (module M00569, complete in this genome)]
(1) Catechol => 2-Hydroxymuconate semialdehyde. Catechol + Oxygen <=> 2-Hydroxymuconate semialdehyde (R00816, EC 1.13.11.2). Catalysed by catechol 2,3-dioxygenase: AM586_18640.
(2) 2-Hydroxymuconate semialdehyde => 2-Hydroxymuconate. Reaction R02762. No gene is listed for this step.
(3) 2-Hydroxymuconate <=> gamma-Oxalocrotonate (R03966, EC 5.3.2.6). Catalysed by 4-oxalocrotonate tautomerase: AM586_23355.
(4) gamma-Oxalocrotonate => 2-Hydroxy-2,4-pentadienoate. Reaction R02602. No gene is listed for this step.
- Alternative to steps 2-4: 2-Hydroxymuconate semialdehyde => 2-Hydroxy-2,4-pentadienoate. 2-Hydroxy-2,4-pentadienoate + Formate <=> 2-Hydroxymuconate semialdehyde + H2O (R02604, EC 3.7.1.9). Catalysed by 2-hydroxymuconate-semialdehyde hydrolase: AM586_18645.
(5) 2-Hydroxy-2,4-pentadienoate => 4-Hydroxy-2-oxopentanoate. 2-Hydroxy-2,4-pentadienoate + H2O <=> 4-Hydroxy-2-oxopentanoate (R02601, EC 4.2.1.80). Catalysed by 2-oxopent-4-enoate/cis-2-oxohex-4-enoate hydratase: AM586_18650.
(6) 4-Hydroxy-2-oxopentanoate => Pyruvate + Acetaldehyde. Acetaldehyde + Pyruvate <=> 4-Hydroxy-2-oxopentanoate (R00750, EC 4.1.3.39). Catalysed by 4-hydroxy-2-oxovalerate/4-hydroxy-2-oxohexanoate aldolase: AM586_18660.
(7) Acetaldehyde => Acetyl-CoA. Acetaldehyde + CoA + NAD+ <=> Acetyl-CoA + NADH + H+ (R00228, EC 1.2.1.10). Catalysed by acetaldehyde/propanal dehydrogenase: AM586_18655.
(8) New starting compound: 4-Methylcatechol => 2-Hydroxy-5-methyl-cis,cis-muconic semialdehyde. 4-Methylcatechol + Oxygen <=> 2-Hydroxy-5-methyl-cis,cis-muconic semialdehyde (R05295, EC 1.13.11.2). Catalysed by catechol 2,3-dioxygenase: AM586_18640.
(9) 2-Hydroxy-5-methyl-cis,cis-muconic semialdehyde => 2-Hydroxy-5-methyl-cis,cis-muconate. Reaction R05353. No gene is listed for this step.
(10) 2-Hydroxy-5-methyl-cis,cis-muconate <=> 2-Oxo-5-methyl-cis-muconate (R05389, EC 5.3.2.6). Catalysed by 4-oxalocrotonate tautomerase: AM586_23355.
(11) 2-Oxo-5-methyl-cis-muconate => 2-Hydroxy-cis-hex-2,4-dienoate. Reaction R05374. No gene is listed for this step.
- Alternative to steps 9-11: 2-Hydroxy-5-methyl-cis,cis-muconic semialdehyde => 2-Hydroxy-cis-hex-2,4-dienoate. 2-Hydroxy-5-methyl-cis,cis-muconic semialdehyde + H2O <=> Formate + 2-Hydroxy-cis-hex-2,4-dienoate (R05865, EC 3.7.1.9). Catalysed by 2-hydroxymuconate-semialdehyde hydrolase: AM586_18645.
(12) 2-Hydroxy-cis-hex-2,4-dienoate => 4-Hydroxy-2-oxohexanoic acid. 2-Hydroxy-cis-hex-2,4-dienoate + H2O <=> 4-Hydroxy-2-oxohexanoic acid (R05864, EC 4.2.1.132). Catalysed by 2-oxopent-4-enoate/cis-2-oxohex-4-enoate hydratase: AM586_18650.
(13) 4-Hydroxy-2-oxohexanoic acid => Pyruvate + Propanal. Propanal + Pyruvate <=> 4-Hydroxy-2-oxohexanoic acid (R05298, EC 4.1.3.43). Catalysed by 4-hydroxy-2-oxovalerate/4-hydroxy-2-oxohexanoate aldolase: AM586_18660.
(14) Propanal => Propanoyl-CoA. Propanal + NAD+ + CoA <=> Propanoyl-CoA + NADH + H+ (R09097, EC 1.2.1.87). Catalysed by acetaldehyde/propanal dehydrogenase: AM586_18655.

[Benzoate degradation, benzoate => catechol / methylbenzoate => methylcatechol (module M00551, complete in this genome)]
(1) Benzoate => (1R,6S)-1,6-Dihydroxycyclohexa-2,4-diene-1-carboxylate. Benzoate + NADH + H+ + Oxygen <=> (1R,6S)-1,6-Dihydroxycyclohexa-2,4-diene-1-carboxylate + NAD+ (R05621, EC 1.14.12.10). Catalysed by benzoate/toluate 1,2-dioxygenase subunit alpha: AM586_16555; benzoate/toluate 1,2-dioxygenase subunit beta: AM586_16560; benzoate/toluate 1,2-dioxygenase reductase component: AM586_16565.
(2) (1R,6S)-1,6-Dihydroxycyclohexa-2,4-diene-1-carboxylate => Catechol. (1R,6S)-1,6-Dihydroxycyclohexa-2,4-diene-1-carboxylate + NAD+ <=> Catechol + NADH + CO2 + H+ (R00813, EC 1.3.1.25). Catalysed by dihydroxycyclohexadiene carboxylate dehydrogenase: benD (AM586_16570).
(3) New starting compound: Toluate => cis-1,2-Dihydroxy-4-methylcyclohexa-3,5-diene-1-carboxylate. Toluate + Oxygen + NADH + H+ <=> cis-1,2-Dihydroxy-4-methylcyclohexa-3,5-diene-1-carboxylate + NAD+ (R05290, EC 1.14.12.-). Catalysed by benzoate/toluate 1,2-dioxygenase subunit alpha: AM586_16555; benzoate/toluate 1,2-dioxygenase subunit beta: AM586_16560; benzoate/toluate 1,2-dioxygenase reductase component: AM586_16565.
(4) cis-1,2-Dihydroxy-4-methylcyclohexa-3,5-diene-1-carboxylate => 4-Methylcatechol. cis-1,2-Dihydroxy-4-methylcyclohexa-3,5-diene-1-carboxylate + NAD+ <=> 4-Methylcatechol + CO2 + NADH + H+ (R05292, EC 1.3.1.67). Catalysed by dihydroxycyclohexadiene carboxylate dehydrogenase: benD.
(5) New starting compound: o-Toluate => 1,2-Dihydroxy-6-methylcyclohexa-3,5-dienecarboxylate. o-Toluate + Oxygen + NADH + H+ <=> 1,2-Dihydroxy-6-methylcyclohexa-3,5-dienecarboxylate + NAD+ (R05428, EC 1.14.12.-). Catalysed by benzoate/toluate 1,2-dioxygenase subunit alpha: AM586_16555; benzoate/toluate 1,2-dioxygenase subunit beta: AM586_16560; benzoate/toluate 1,2-dioxygenase reductase component: AM586_16565.
(6) 1,2-Dihydroxy-6-methylcyclohexa-3,5-dienecarboxylate => 2,3-Dihydroxytoluene. 1,2-Dihydroxy-6-methylcyclohexa-3,5-dienecarboxylate + NAD+ <=> 2,3-Dihydroxytoluene + NADH + CO2 + H+ (R05314, EC 1.3.1.68). Catalysed by dihydroxycyclohexadiene carboxylate dehydrogenase: benD.
(7) New starting compound: m-Methylbenzoate => 1,6-Dihydroxy-5-methylcyclohexa-2,4-dienecarboxylate. m-Methylbenzoate + NADH + Oxygen + H+ <=> 1,6-Dihydroxy-5-methylcyclohexa-2,4-dienecarboxylate + NAD+ (R05665, EC 1.14.12.-). Catalysed by benzoate/toluate 1,2-dioxygenase subunit alpha: AM586_16555; benzoate/toluate 1,2-dioxygenase subunit beta: AM586_16560; benzoate/toluate 1,2-dioxygenase reductase component: AM586_16565.
(8) 1,6-Dihydroxy-5-methylcyclohexa-2,4-dienecarboxylate => 2,3-Dihydroxytoluene. 1,6-Dihydroxy-5-methylcyclohexa-2,4-dienecarboxylate + NAD+ <=> 2,3-Dihydroxytoluene + CO2 + NADH + H+ (R05309, EC 1.3.1.-). Catalysed by dihydroxycyclohexadiene carboxylate dehydrogenase: benD.

[Catechol ortho-cleavage, catechol => 3-oxoadipate (module M00568, complete in this genome)]
(1) Catechol => cis,cis-Muconate. Catechol + Oxygen <=> cis,cis-Muconate (R00817, EC 1.13.11.1). Catalysed by catechol 1,2-dioxygenase: AM586_16550.
(2) cis,cis-Muconate <=> (S)-5-Oxo-2,5-dihydrofuran-2-acetate (R06989, EC 5.5.1.1). Catalysed by muconate cycloisomerase: AM586_16540.
(3) (S)-5-Oxo-2,5-dihydrofuran-2-acetate <=> 2-Oxo-2,3-dihydrofuran-5-acetate (R06990, EC 5.3.3.4). Catalysed by muconolactone D-isomerase: AM586_16545.
(4) 2-Oxo-2,3-dihydrofuran-5-acetate => 3-Oxoadipate. 2-Oxo-2,3-dihydrofuran-5-acetate + H2O <=> 3-Oxoadipate (R02991, EC 3.1.1.24). Catalysed by 3-oxoadipate enol-lactonase: AM586_11625, AM586_16575.

[Phthalate degradation, phthalate => protocatechuate (module M00623, complete in this genome)]
(1) Phthalate => cis-4,5-Dihydroxycyclohexa-1(6),2-diene-1,2-dicarboxylate. Phthalate + Oxygen + NADH + H+ <=> cis-4,5-Dihydroxycyclohexa-1(6),2-diene-1,2-dicarboxylate + NAD+ (R03630, EC 1.14.12.7). Catalysed by phthalate 4,5-dioxygenase: AM586_27410, AM586_27625, AM586_27690; phthalate 4,5-dioxygenase reductase component: AM586_27430, AM586_27605, AM586_27670.
(2) cis-4,5-Dihydroxycyclohexa-1(6),2-diene-1,2-dicarboxylate => 4,5-Dihydroxyphthalate. cis-4,5-Dihydroxycyclohexa-1(6),2-diene-1,2-dicarboxylate + NAD+ <=> 4,5-Dihydroxyphthalate + NADH + H+ (R05275, EC 1.3.1.64). Catalysed by phthalate 4,5-cis-dihydrodiol dehydrogenase: AM586_27435, AM586_27600, AM586_27665.
(3) 4,5-Dihydroxyphthalate => 3,4-Dihydroxybenzoate. 4,5-Dihydroxyphthalate <=> 3,4-Dihydroxybenzoate + CO2 (R01635, EC 4.1.1.55). Catalysed by 4,5-dihydroxyphthalate decarboxylase: AM586_27415, AM586_27620, AM586_27685.

[Further reactions]
- trans-3-Hydroxycinnamate => trans-2,3-Dihydroxycinnamate. trans-3-Hydroxycinnamate + Oxygen + NADH + H+ <=> trans-2,3-Dihydroxycinnamate + H2O + NAD+ (R06787, EC 1.14.13.127). Catalysed by 3-(3-hydroxy-phenyl)propionate hydroxylase: AM586_03095.
- cis-2,3-Dihydro-2,3-dihydroxybiphenyl => Biphenyl-2,3-diol. cis-2,3-Dihydro-2,3-dihydroxybiphenyl + NAD+ <=> Biphenyl-2,3-diol + NADH + H+ (R05239, EC 1.3.1.56). Catalysed by cis-2,3-dihydrobiphenyl-2,3-diol dehydrogenase: AM586_27560.
- cis-2,3-Dihydro-2,3-dihydroxy-4'-chlorobiphenyl => 2,3-Dihydroxy-4'-chlorobiphenyl. cis-2,3-Dihydro-2,3-dihydroxy-4'-chlorobiphenyl + NAD+ <=> 2,3-Dihydroxy-4'-chlorobiphenyl + NADH + H+ (R05241, EC 1.3.1.56). Catalysed by cis-2,3-dihydrobiphenyl-2,3-diol dehydrogenase: AM586_27560.
- Naphthalene => cis-1,2-Dihydronaphthalene-1,2-diol. Naphthalene + Oxygen + NADH + H+ <=> cis-1,2-Dihydronaphthalene-1,2-diol + NAD+ (R02968, EC 1.14.12.12). Catalysed by naphthalene 1,2-dioxygenase ferredoxin component: AM586_27400; naphthalene 1,2-dioxygenase subunit alpha: AM586_27555.
- 2-Hydroxychromene-2-carboxylate => trans-o-Hydroxybenzylidenepyruvate. trans-o-Hydroxybenzylidenepyruvate <=> 2-Hydroxychromene-2-carboxylate (R05137, EC 5.99.1.4). Catalysed by 2-hydroxychromene-2-carboxylate isomerase: AM586_27545.
- trans-o-Hydroxybenzylidenepyruvate => Salicylaldehyde. Salicylaldehyde + Pyruvate <=> trans-o-Hydroxybenzylidenepyruvate + H2O (R05136, EC 4.1.2.45). Catalysed by trans-o-hydroxybenzylidenepyruvate hydratase-aldolase: AM586_27480.
- Toluene => Benzyl alcohol. Benzyl alcohol + 2 Oxidized ferredoxin + H2O <=> Toluene + Oxygen + 2 Reduced ferredoxin + 2 H+ (R02550, EC 1.14.15.26, 1.14.13.-). Catalysed by toluene monooxygenase electron transfer component: AM586_27385, AM586_27565.
- Benzene => Phenol. Benzene + Oxygen + NADH + H+ <=> Phenol + NAD+ + H2O (R10042, EC 1.14.13.244). Catalysed by phenol/toluene 2-monooxygenase (NADH) P3/A3: AM586_18620; phenol/toluene 2-monooxygenase (NADH) P1/A1: AM586_18610; phenol/toluene 2-monooxygenase (NADH) P2/A2: AM586_18615; phenol/toluene 2-monooxygenase (NADH) P4/A4: AM586_18625; phenol/toluene 2-monooxygenase (NADH) P5/A5: AM586_18630.
- Phenol => Catechol. Phenol + Oxygen + NADH + H+ <=> Catechol + NAD+ + H2O (R10043, EC 1.14.13.244). Catalysed by phenol/toluene 2-monooxygenase (NADH) P3/A3: AM586_18620; phenol/toluene 2-monooxygenase (NADH) P1/A1: AM586_18610; phenol/toluene 2-monooxygenase (NADH) P2/A2: AM586_18615; phenol/toluene 2-monooxygenase (NADH) P4/A4: AM586_18625; phenol/toluene 2-monooxygenase (NADH) P5/A5: AM586_18630.
- 4-Methylcatechol => 3-Methyl-cis,cis-hexadienedioate. 4-Methylcatechol + Oxygen <=> 3-Methyl-cis,cis-hexadienedioate (R05299, EC 1.13.11.1). Catalysed by catechol 1,2-dioxygenase: AM586_16550.
- 3-Methyl-cis,cis-hexadienedioate <=> 3-Methylmuconolactone (R09229, EC 5.5.1.1). Catalysed by muconate cycloisomerase: AM586_16540.
- Toluate => cis-1,2-Dihydroxy-4-methylcyclohexa-3,5-diene-1-carboxylate. Toluate + Oxygen + NADPH + H+ <=> cis-1,2-Dihydroxy-4-methylcyclohexa-3,5-diene-1-carboxylate + NADP+ (R05291, EC 1.14.12.-). Catalysed by benzoate/toluate 1,2-dioxygenase subunit alpha: AM586_16555; benzoate/toluate 1,2-dioxygenase subunit beta: AM586_16560; benzoate/toluate 1,2-dioxygenase reductase component: AM586_16565.
- cis-1,2-Dihydroxy-4-methylcyclohexa-3,5-diene-1-carboxylate => 4-Methylcatechol. cis-1,2-Dihydroxy-4-methylcyclohexa-3,5-diene-1-carboxylate + NADP+ <=> 4-Methylcatechol + CO2 + NADPH + H+ (R05293, EC 1.3.1.67). Catalysed by dihydroxycyclohexadiene carboxylate dehydrogenase: benD.
- 3,4-Dihydroxybenzoate => 3-Carboxy-cis,cis-muconate. 3,4-Dihydroxybenzoate + Oxygen <=> 3-Carboxy-cis,cis-muconate (R01631, EC 1.13.11.3). Catalysed by protocatechuate 3,4-dioxygenase, alpha subunit: AM586_11635; protocatechuate 3,4-dioxygenase, beta subunit: AM586_11640.
- 3-Carboxy-cis,cis-muconate => 2-Carboxy-2,5-dihydro-5-oxofuran-2-acetate. 2-Carboxy-2,5-dihydro-5-oxofuran-2-acetate <=> 3-Carboxy-cis,cis-muconate (R03307, EC 5.5.1.2). Catalysed by 3-carboxy-cis,cis-muconate cycloisomerase: AM586_11630.
- 2-Carboxy-2,5-dihydro-5-oxofuran-2-acetate => 2-Oxo-2,3-dihydrofuran-5-acetate. 2-Carboxy-2,5-dihydro-5-oxofuran-2-acetate <=> 2-Oxo-2,3-dihydrofuran-5-acetate + CO2 (R03470, EC 4.1.1.44). Catalysed by 4-carboxymuconolactone decarboxylase: AM586_16435, AM586_23360, AM586_24865.
- 4-Hydroxybenzoate => 3,4-Dihydroxybenzoate. 4-Hydroxybenzoate + Oxygen + NADPH + H+ <=> 3,4-Dihydroxybenzoate + NADP+ + H2O (R01298, EC 1.14.13.2). Catalysed by p-hydroxybenzoate 3-monooxygenase: AM586_11655.
- Benzoate => (1R,6S)-1,6-Dihydroxycyclohexa-2,4-diene-1-carboxylate. Benzoate + NADPH + H+ + Oxygen <=> (1R,6S)-1,6-Dihydroxycyclohexa-2,4-diene-1-carboxylate + NADP+ (R05622, EC 1.14.12.10). Catalysed by benzoate/toluate 1,2-dioxygenase subunit alpha: AM586_16555; benzoate/toluate 1,2-dioxygenase subunit beta: AM586_16560; benzoate/toluate 1,2-dioxygenase reductase component: AM586_16565.
- 2,3-Dihydroxytoluene => 2-Hydroxy-6-keto-2,4-heptadienoate. 2,3-Dihydroxytoluene + Oxygen <=> 2-Hydroxy-6-keto-2,4-heptadienoate (R04089, EC 1.13.11.2). Catalysed by catechol 2,3-dioxygenase: AM586_18640.
- Toluene => o-Cresol. Toluene + Oxygen + NADH + H+ <=> o-Cresol + NAD+ + H2O (R03560, EC 1.14.13.243). Catalysed by phenol/toluene 2-monooxygenase (NADH) P3/A3: AM586_18620; phenol/toluene 2-monooxygenase (NADH) P1/A1: AM586_18610; phenol/toluene 2-monooxygenase (NADH) P2/A2: AM586_18615; phenol/toluene 2-monooxygenase (NADH) P4/A4: AM586_18625; phenol/toluene 2-monooxygenase (NADH) P5/A5: AM586_18630.
- o-Cresol => 2,3-Dihydroxytoluene. o-Cresol + Oxygen + NADH + H+ <=> 2,3-Dihydroxytoluene + NAD+ + H2O (R03608, EC 1.14.13.243). Catalysed by phenol/toluene 2-monooxygenase (NADH) P3/A3: AM586_18620; phenol/toluene 2-monooxygenase (NADH) P1/A1: AM586_18610; phenol/toluene 2-monooxygenase (NADH) P2/A2: AM586_18615; phenol/toluene 2-monooxygenase (NADH) P4/A4: AM586_18625; phenol/toluene 2-monooxygenase (NADH) P5/A5: AM586_18630.
- Toluene => 3-Cresol. Toluene + Oxygen + NADPH + H+ <=> 3-Cresol + NADP+ + H2O (R03562, EC 1.14.13.-). Catalysed by toluene monooxygenase electron transfer component: AM586_27385, AM586_27565.
- Toluene => 4-Cresol. Toluene + NADH + H+ + Oxygen <=> 4-Cresol + NAD+ + H2O (R05666, EC 1.14.13.236). Catalysed by toluene monooxygenase electron transfer component: AM586_27385, AM586_27565.
- Phenol => 4-Hydroxybenzoate. 4-Hydroxybenzoate <=> Phenol + CO2 (R01238, EC 4.1.1.61). Catalysed by flavin prenyltransferase: AM586_00580.
- 3-Vinylcatechol => 2-Hydroxy-6-oxoocta-2,4,7-trienoate. 3-Vinylcatechol + Oxygen <=> 2-Hydroxy-6-oxoocta-2,4,7-trienoate (R05404, EC 1.13.11.2). Catalysed by catechol 2,3-dioxygenase: AM586_18640.
- 2-Hydroxy-6-oxoocta-2,4,7-trienoate => Acrylic acid + 2-Hydroxy-2,4-pentadienoate. 2-Hydroxy-6-oxoocta-2,4,7-trienoate + H2O <=> 2-Hydroxy-2,4-pentadienoate + Acrylic acid (R05362, EC 3.7.1.9). Catalysed by 2-hydroxymuconate-semialdehyde hydrolase: AM586_18645.
- 3-(3-Hydroxyphenyl)propanoic acid => 3-(2,3-Dihydroxyphenyl)propanoate. 3-(3-Hydroxyphenyl)propanoic acid + Oxygen + NADH + H+ <=> 3-(2,3-Dihydroxyphenyl)propanoate + H2O + NAD+ (R06786, EC 1.14.13.127). Catalysed by 3-(3-hydroxy-phenyl)propionate hydroxylase: AM586_03095.
- 1-Methylnaphthalene => cis-1,2-Dihydroxy-1,2-dihydro-8-methylnaphthalene. 1-Methylnaphthalene + Oxygen + NADH + H+ <=> cis-1,2-Dihydroxy-1,2-dihydro-8-methylnaphthalene + NAD+ (R06909, EC 1.14.12.12). Catalysed by naphthalene 1,2-dioxygenase ferredoxin component: AM586_27400; naphthalene 1,2-dioxygenase subunit alpha: AM586_27555.
- 1-Hydroxymethylnaphthalene => 1-Naphthaldehyde. 1-Hydroxymethylnaphthalene + NAD+ <=> 1-Naphthaldehyde + NADH + H+ (R06917, EC 1.1.1.1). Catalysed by S-(hydroxymethyl)glutathione dehydrogenase / alcohol dehydrogenase: AM586_05175; alcohol dehydrogenase, propanol-preferring: AM586_13955.
- (2-Naphthyl)methanol => 2-Naphthaldehyde. (2-Naphthyl)methanol + NAD+ <=> 2-Naphthaldehyde + NADH + H+ (R06927, EC 1.1.1.1). Catalysed by S-(hydroxymethyl)glutathione dehydrogenase / alcohol dehydrogenase: AM586_05175; alcohol dehydrogenase, propanol-preferring: AM586_13955.
- Nitrobenzene => Catechol. Nitrobenzene + Oxygen + NADH + H+ <=> Catechol + Nitrite + NAD+ (R07706, EC 1.14.12.23). Catalysed by naphthalene 1,2-dioxygenase ferredoxin component: AM586_27400; naphthalene 1,2-dioxygenase subunit alpha: AM586_27555.
- 2-Fluorobenzoate => 6-Fluorocyclohexadiene-cis,cis-1,2-diol-1-carboxylate. 2-Fluorobenzoate + NADH + H+ + Oxygen <=> 6-Fluorocyclohexadiene-cis,cis-1,2-diol-1-carboxylate + NAD+ (R08101, EC 1.14.12.10). Catalysed by benzoate/toluate 1,2-dioxygenase subunit alpha: AM586_16555; benzoate/toluate 1,2-dioxygenase subunit beta: AM586_16560; benzoate/toluate 1,2-dioxygenase reductase component: AM586_16565.
- 3-Fluorobenzoate => 5-Fluorocyclohexadiene-cis,cis-1,2-diol-1-carboxylate. 3-Fluorobenzoate + NADH + H+ + Oxygen <=> 5-Fluorocyclohexadiene-cis,cis-1,2-diol-1-carboxylate + NAD+ (R08109, EC 1.14.12.10). Catalysed by benzoate/toluate 1,2-dioxygenase subunit alpha: AM586_16555; benzoate/toluate 1,2-dioxygenase subunit beta: AM586_16560; benzoate/toluate 1,2-dioxygenase reductase component: AM586_16565.
- 5-Fluorocyclohexadiene-cis,cis-1,2-diol-1-carboxylate => 4-Fluorocatechol. 5-Fluorocyclohexadiene-cis,cis-1,2-diol-1-carboxylate + NAD+ <=> 4-Fluorocatechol + NADH + CO2 + H+ (R08112, EC 1.3.1.25). Catalysed by dihydroxycyclohexadiene carboxylate dehydrogenase: benD.
- 4-Fluorobenzoate => 4-Fluorocyclohexadiene-cis,cis-1,2-diol-1-carboxylate. 4-Fluorobenzoate + NADH + H+ + Oxygen <=> 4-Fluorocyclohexadiene-cis,cis-1,2-diol-1-carboxylate + NAD+ (R08110, EC 1.14.12.10). Catalysed by benzoate/toluate 1,2-dioxygenase subunit alpha: AM586_16555; benzoate/toluate 1,2-dioxygenase subunit beta: AM586_16560; benzoate/toluate 1,2-dioxygenase reductase component: AM586_16565.
- 4-Fluorocyclohexadiene-cis,cis-1,2-diol-1-carboxylate => 4-Fluorocatechol. 4-Fluorocyclohexadiene-cis,cis-1,2-diol-1-carboxylate + NAD+ <=> 4-Fluorocatechol + NADH + CO2 + H+ (R08113, EC 1.3.1.25). Catalysed by dihydroxycyclohexadiene carboxylate dehydrogenase: benD.
- 2,4-Dinitrotoluene => 4-Methyl-5-nitrocatechol. 2,4-Dinitrotoluene + NADH + Oxygen + H+ <=> 4-Methyl-5-nitrocatechol + NAD+ + Nitrite (R09233, EC 1.14.12.24). Catalysed by naphthalene 1,2-dioxygenase ferredoxin component: AM586_27400; naphthalene 1,2-dioxygenase subunit alpha: AM586_27555.

[Modules complete in this genome]
- Benzoate degradation, benzoate => catechol / methylbenzoate => methylcatechol (M00551)
- Catechol ortho-cleavage, catechol => 3-oxoadipate (M00568)
- Catechol meta-cleavage, catechol => acetyl-CoA / 4-methylcatechol => propanoyl-CoA (M00569)
- Phthalate degradation, phthalate => protocatechuate (M00623)
